Microbial metabolism in diverse environments - Natronorubrum daqingense (part 2 of 2)
KEGG pathway hda01120
Organism: Natronorubrum daqingense (Prokaryotes > Archaea > Methanobacteriota > Natronorubrum)
Derived from the reference map by orthology, which does not show that the pathway is active here.

## Further reactions
(S)-Malate <=> Pyruvate + CO2. (S)-Malate + NADP+ <=> Pyruvate + CO2 + NADPH + H+ (R00216, EC 1.1.1.40). Catalysed by malate dehydrogenase (oxaloacetate-decarboxylating)(NADP+): BB347_05390, BB347_07890.
3'-Phosphoadenylyl sulfate <=> Sulfite. Thioredoxin + 3'-Phosphoadenylyl sulfate <=> Thioredoxin disulfide + Sulfite + Adenosine 3',5'-bisphosphate (R02021, EC 1.8.4.8). Catalysed by phosphoadenosine phosphosulfate reductase: BB347_05705.
Ectoine <=> N(alpha)-Acetyl-L-2,4-diaminobutyrate. Ectoine + H2O <=> N(alpha)-Acetyl-L-2,4-diaminobutyrate (R09800, EC 3.5.4.44). Catalysed by ectoine hydrolase: BB347_08890.
(Z)-But-2-ene-1,2,3-tricarboxylate <=> (2S,3R)-3-Hydroxybutane-1,2,3-tricarboxylate. (2S,3R)-3-Hydroxybutane-1,2,3-tricarboxylate <=> (Z)-But-2-ene-1,2,3-tricarboxylate + H2O (R04425, EC 4.2.1.99). Catalysed by aconitate hydratase A / 2-methylisocitrate dehydratase: BB347_04390, BB347_16255.
Acetaldehyde <=> Acetate. Acetaldehyde + NAD+ + H2O <=> Acetate + NADH + H+ (R00710, EC 1.2.1.3). Catalysed by aldehyde dehydrogenase (NAD+): BB347_02620, BB347_03295, BB347_05680, BB347_11295, BB347_14690.
Acetate <=> Acetyl-CoA. ATP + Acetate + CoA <=> ADP + Acetyl-CoA + Orthophosphate (R00229, EC 6.2.1.13). Catalysed by acetate---CoA ligase (ADP-forming): BB347_04245.
Succinate <=> Succinyl-CoA. Succinyl-CoA + Acetate <=> Acetyl-CoA + Succinate (R10343, EC 2.8.3.18). Catalysed by succinyl-CoA:acetate CoA-transferase: BB347_13350.
Pyruvate <=> Phosphoenolpyruvate. ATP + Pyruvate <=> ADP + Phosphoenolpyruvate (R00200, EC 2.7.1.40). Catalysed by pyruvate kinase: BB347_01070.
Phosphoenolpyruvate <=> Enolpyruvoyl-2-diphospho-5'-guanosine. Phosphoenolpyruvate + GTP <=> Enolpyruvoyl-2-diphospho-5'-guanosine + Diphosphate (R12646, EC 2.7.7.105). Catalysed by 2-phospho-L-lactate/phosphoenolpyruvate guanylyltransferase: BB347_10785.
Enolpyruvoyl-2-diphospho-5'-guanosine + 7,8-Didemethyl-8-hydroxy-5-deazariboflavin <=> Dehydro coenzyme F420-0. Enolpyruvoyl-2-diphospho-5'-guanosine + 7,8-Didemethyl-8-hydroxy-5-deazariboflavin <=> GMP + Dehydro coenzyme F420-0 (R12648, EC 2.7.8.28). Catalysed by LPPG:FO 2-phospho-L-lactate transferase: BB347_05240.
Pyruvate <=> Acetyl-CoA. Pyruvate + CoA + NAD+ <=> Acetyl-CoA + CO2 + NADH + H+ (R00209, EC 1.2.1.104). Catalysed by pyruvate dehydrogenase E1 component subunit alpha: BB347_09995, BB347_13035; pyruvate dehydrogenase E1 component subunit beta: BB347_13030; dihydrolipoyl dehydrogenase: BB347_13020; pyruvate dehydrogenase E2 component (dihydrolipoyllysine-residue acetyltransferase): BB347_13025.
Pyruvate + Succinate semialdehyde <=> 2,4-Dihydroxyhept-2-enedioate. Succinate semialdehyde + Pyruvate <=> 2,4-Dihydroxyhept-2-enedioate (R01647, EC 4.1.2.52). Catalysed by 4-hydroxy-2-oxoheptanedioate aldolase: BB347_14470.
(S)-3-Hydroxybutanoyl-CoA <=> Acetoacetyl-CoA. (S)-3-Hydroxybutanoyl-CoA + NADP+ <=> Acetoacetyl-CoA + NADPH + H+ (R01976, EC 1.1.1.157). Catalysed by 3-hydroxybutyryl-CoA dehydrogenase: BB347_02725, BB347_11320.
L-Glutamate <=> L-Glutamine. 2 L-Glutamate + 2 Oxidized ferredoxin <=> L-Glutamine + 2-Oxoglutarate + 2 Reduced ferredoxin + 2 H+ (R00021, EC 1.4.7.1). Catalysed by glutamate synthase (ferredoxin): BB347_10485.
L-Glutamate <=> 2-Oxoglutarate. L-Glutamate + NAD+ + H2O <=> 2-Oxoglutarate + Ammonia + NADH + H+ (R00243, EC 1.4.1.3). Catalysed by glutamate dehydrogenase (NAD(P)+): BB347_02660, BB347_08895, BB347_09665.
2-Oxoglutarate <=> Succinyl-CoA. 2-Oxoglutarate + CoA + NAD+ <=> Succinyl-CoA + CO2 + NADH + H+ (R08549, EC 1.2.1.105). Catalysed by dihydrolipoyl dehydrogenase: BB347_13020.
4-Aminobutanoate <=> Succinate semialdehyde. 4-Aminobutanoate + 2-Oxoglutarate <=> Succinate semialdehyde + L-Glutamate (R01648, EC 2.6.1.19). Catalysed by 4-aminobutyrate aminotransferase: BB347_08945; 4-aminobutyrate aminotransferase / (S)-3-amino-2-methylpropionate transaminase / 5-aminovalerate transaminase: BB347_07365.
L-Glutamate <=> L-Glutamyl-tRNA(Glu). tRNA(Glu) + L-Glutamate + ATP <=> L-Glutamyl-tRNA(Glu) + Diphosphate + AMP (R05578, EC 6.1.1.17). Catalysed by glutamyl-tRNA synthetase: BB347_07660.
L-Glutamyl-tRNA(Glu) <=> (S)-4-Amino-5-oxopentanoate. L-Glutamyl-tRNA(Glu) + NADPH + H+ <=> (S)-4-Amino-5-oxopentanoate + tRNA(Glu) + NADP+ (R04109, EC 1.2.1.70). Catalysed by glutamyl-tRNA reductase: BB347_00370.
(S)-4-Amino-5-oxopentanoate <=> 5-Aminolevulinate. 5-Aminolevulinate <=> (S)-4-Amino-5-oxopentanoate (R02272, EC 5.4.3.8). Catalysed by glutamate-1-semialdehyde 2,1-aminomutase: BB347_15185.
5-Aminolevulinate <=> Porphobilinogen. 2 5-Aminolevulinate <=> Porphobilinogen + 2 H2O (R00036, EC 4.2.1.24). Catalysed by porphobilinogen synthase: BB347_15200.
Porphobilinogen <=> Hydroxymethylbilane. 4 Porphobilinogen + H2O <=> Hydroxymethylbilane + 4 Ammonia (R00084, EC 2.5.1.61). Catalysed by hydroxymethylbilane synthase: BB347_13510.
Hydroxymethylbilane <=> Uroporphyrinogen III. Hydroxymethylbilane <=> Uroporphyrinogen III + H2O (R03165, EC 4.2.1.75). Catalysed by uroporphyrinogen-III synthase: BB347_13520.
Uroporphyrinogen III <=> Precorrin 2. 2 S-Adenosyl-L-methionine + Uroporphyrinogen III <=> 2 S-Adenosyl-L-homocysteine + Precorrin 2 (R03194, EC 2.1.1.107). Catalysed by uroporphyrin-III C-methyltransferase: BB347_13515.
3-Phospho-D-glycerate <=> 3-Phosphonooxypyruvate. 3-Phospho-D-glycerate + NAD+ <=> 3-Phosphonooxypyruvate + NADH + H+ (R01513, EC 1.1.1.95). Catalysed by D-3-phosphoglycerate dehydrogenase / 2-oxoglutarate reductase: BB347_14285, BB347_14740, BB347_14765.
D-Glyceraldehyde 3-phosphate <=> 3-Phospho-D-glycerate. D-Glyceraldehyde 3-phosphate + NADP+ + H2O <=> 3-Phospho-D-glycerate + NADPH + H+ (R01058, EC 1.2.1.90). Catalysed by glyceraldehyde-3-phosphate dehydrogenase [NAD(P)+]: BB347_04210.
D-Glyceraldehyde 3-phosphate <=> 3-Phospho-D-glycerate. D-Glyceraldehyde 3-phosphate + NAD+ + H2O <=> 3-Phospho-D-glycerate + NADH + H+ (R10860, EC 1.2.1.90). Catalysed by glyceraldehyde-3-phosphate dehydrogenase [NAD(P)+]: BB347_04210.
Glycerone phosphate <=> Methylglyoxal. Glycerone phosphate <=> Methylglyoxal + Orthophosphate (R01016, EC 4.2.3.3). Catalysed by methylglyoxal synthase: BB347_06445.
D-Ribose 5-phosphate <=> 5-Phospho-alpha-D-ribose 1-diphosphate. ATP + D-Ribose 5-phosphate <=> AMP + 5-Phospho-alpha-D-ribose 1-diphosphate (R01049, EC 2.7.6.1). Catalysed by ribose-phosphate pyrophosphokinase: BB347_14335.
L-Serine <=> O-Acetyl-L-serine. L-Serine + Acetyl-CoA <=> O-Acetyl-L-serine + CoA (R00586, EC 2.3.1.30). Catalysed by serine O-acetyltransferase: BB347_13860.
Hydrogen sulfide + O-Acetyl-L-serine <=> Acetate + L-Cysteine. O-Acetyl-L-serine + Hydrogen sulfide <=> L-Cysteine + Acetate (R00897, EC 2.5.1.47). Catalysed by cysteine synthase: BB347_04360.
L-Serine <=> 5,10-Methylenetetrahydromethanopterin. L-Serine + 5,6,7,8-Tetrahydromethanopterin <=> 5,10-Methylenetetrahydromethanopterin + Glycine + H2O (R09099, EC 2.1.2.1). Catalysed by glycine hydroxymethyltransferase: BB347_04465.
2-Phospho-D-glycerate <=> 3-Phospho-D-glycerate (R01518, EC 5.4.2.12). Catalysed by 2,3-bisphosphoglycerate-independent phosphoglycerate mutase: BB347_10850.
alpha-D-Glucose 6-phosphate <=> beta-D-Fructose 6-phosphate (R02740, EC 5.3.1.9). Catalysed by glucose-6-phosphate isomerase: BB347_00810.
Formate <=> CO2. Formate + NAD+ <=> H+ + CO2 + NADH (R00519, EC 1.17.1.9). Catalysed by formate dehydrogenase major subunit: BB347_10550; formate dehydrogenase iron-sulfur subunit: BB347_10555.
2,3-Dihydroxytoluene <=> 2-Hydroxy-6-keto-2,4-heptadienoate. 2,3-Dihydroxytoluene + Oxygen <=> 2-Hydroxy-6-keto-2,4-heptadienoate (R04089, EC 1.13.11.2). Catalysed by catechol 2,3-dioxygenase: BB347_12120.
Coenzyme F420 <=> Reduced coenzyme F420. Coenzyme F420 + Hydrogen <=> Reduced coenzyme F420 (R03025, EC 1.12.98.1). Catalysed by coenzyme F420 hydrogenase subunit beta: BB347_12790.
D-Gluconic acid <=> 2-Keto-D-gluconic acid. D-Gluconic acid + FAD <=> 2-Keto-D-gluconic acid + FADH2 (R01741, EC 1.1.99.3). Catalysed by gluconate 2-dehydrogenase alpha chain: BB347_02505; gluconate 2-dehydrogenase gamma chain: BB347_02510.
L-Aspartate 4-semialdehyde <=> (2S,4S)-4-Hydroxy-2,3,4,5-tetrahydrodipicolinate. L-Aspartate 4-semialdehyde + Pyruvate <=> (2S,4S)-4-Hydroxy-2,3,4,5-tetrahydrodipicolinate + H2O (R10147, EC 4.3.3.7). Catalysed by 4-hydroxy-tetrahydrodipicolinate synthase: BB347_01000, BB347_10135.
5-Hydroxyectoine <=> (2S,3S)-2-Acetamido-3-hydroxy-4-aminobutyrate. 5-Hydroxyectoine + H2O <=> (2S,3S)-2-Acetamido-3-hydroxy-4-aminobutyrate (R13638, EC 3.5.4.44). Catalysed by ectoine hydrolase: BB347_08890.
3-Oxopimeloyl-CoA <=> Glutaryl-CoA. 3-Oxopimeloyl-CoA + CoA <=> Glutaryl-CoA + Acetyl-CoA (R05586, EC 2.3.1.16). Catalysed by acetyl-CoA acyltransferase: BB347_02010, BB347_07175, BB347_11330, BB347_11630, BB347_12295.
(S)-Allantoin <=> Allantoate. (S)-Allantoin + H2O <=> Allantoate (R02425, EC 3.5.2.5). Catalysed by allantoinase: BB347_16470.
Ammonia <=> L-Glutamine. ATP + L-Glutamate + Ammonia <=> ADP + Orthophosphate + L-Glutamine (R00253, EC 6.3.1.2). Catalysed by glutamine synthetase: BB347_10035, BB347_16575.
Acrylic acid <=> Propenoyl-CoA. Acetyl-CoA + Acrylic acid <=> Acetate + Propenoyl-CoA (R05509, EC 2.8.3.12). Catalysed by glutaconate CoA-transferase, subunit A: BB347_14480, BB347_14665; glutaconate CoA-transferase, subunit B: BB347_14485.
Acrylic acid <=> Acrylamide. Acrylic acid + Ammonia <=> Acrylamide + H2O (R05551, EC 3.5.1.4). Catalysed by amidase: BB347_01555, BB347_05725, BB347_12040, BB347_13225.
Thiosulfate <=> Sulfite. Thiosulfate + Cyanide ion <=> Sulfite + Thiocyanate (R01931, EC 2.8.1.1). Catalysed by thiosulfate/3-mercaptopyruvate sulfurtransferase: BB347_12735, BB347_12740; thiosulfate sulfurtransferase: BB347_12595.
UDP-glucose <=> UDP-glucuronate. UDP-glucose + H2O + 2 NAD+ <=> UDP-glucuronate + 2 NADH + 2 H+ (R00286, EC 1.1.1.22). Catalysed by UDPglucose 6-dehydrogenase: BB347_09555.
O-Phospho-L-serine <=> L-Serine. O-Phospho-L-serine + H2O <=> L-Serine + Orthophosphate (R00582, EC 3.1.3.3). Catalysed by phosphoserine phosphatase: BB347_14265.
Ethanol <=> Acetaldehyde. Ethanol + NAD+ <=> Acetaldehyde + NADH + H+ (R00754, EC 1.1.1.1). Catalysed by alcohol dehydrogenase, propanol-preferring: BB347_07195, BB347_09160, BB347_15225.
D-Fructose 1-phosphate <=> Glycerone phosphate. D-Fructose 1-phosphate <=> Glycerone phosphate + D-Glyceraldehyde (R02568, EC 4.1.2.13). Catalysed by fructose-bisphosphate aldolase, class I: BB347_02715; fructose-bisphosphate aldolase / 2-amino-3,7-dideoxy-D-threo-hept-6-ulosonate synthase: BB347_01155.
beta-D-Glucose <=> beta-D-Glucose 6-phosphate. ATP + beta-D-Glucose <=> ADP + beta-D-Glucose 6-phosphate (R01600, EC 2.7.1.2). Catalysed by glucokinase: BB347_10270.
alpha-D-Glucose <=> alpha-D-Glucose 6-phosphate. ATP + alpha-D-Glucose <=> ADP + alpha-D-Glucose 6-phosphate (R01786, EC 2.7.1.2). Catalysed by glucokinase: BB347_10270.
D-Glucose 1-phosphate <=> alpha-D-Glucose 6-phosphate (R00959, EC 5.4.2.2). Catalysed by phosphomannomutase / phosphoglucomutase: BB347_14320.
myo-Inositol <=> 2,4,6/3,5-Pentahydroxycyclohexanone. myo-Inositol + NAD+ <=> 2,4,6/3,5-Pentahydroxycyclohexanone + NADH + H+ (R01183, EC 1.1.1.18). Catalysed by myo-inositol 2-dehydrogenase / D-chiro-inositol 1-dehydrogenase: BB347_17040.
Benzoyl phosphate <=> Benzoate. Benzoyl phosphate + H2O <=> Benzoate + Orthophosphate (R01421, EC 3.6.1.7). Catalysed by acylphosphatase: BB347_08040.
Pyridoxine <=> Pyridoxal. Pyridoxine + NADP+ <=> Pyridoxal + NADPH + H+ (R01708, EC 1.1.1.65). Catalysed by pyridoxine 4-dehydrogenase: BB347_11825.
L-Homoserine <=> O-Phospho-L-homoserine. ATP + L-Homoserine <=> ADP + O-Phospho-L-homoserine (R01771, EC 2.7.1.39). Catalysed by homoserine kinase: BB347_00130.
O-Phospho-L-homoserine <=> L-Threonine. O-Phospho-L-homoserine + H2O <=> L-Threonine + Orthophosphate (R01466, EC 4.2.3.1). Catalysed by threonine synthase: BB347_08985, BB347_10675, BB347_12520, BB347_14675.
L-Threonine <=> Glycine. L-Threonine <=> Glycine + Acetaldehyde (R00751, EC 4.1.2.48). Catalysed by threonine aldolase: BB347_12615.
L-Homoserine <=> L-Aspartate 4-semialdehyde. L-Homoserine + NAD+ <=> L-Aspartate 4-semialdehyde + NADH + H+ (R01773, EC 1.1.1.3). Catalysed by homoserine dehydrogenase: BB347_10250.
L-Homoserine <=> L-Aspartate 4-semialdehyde. L-Homoserine + NADP+ <=> L-Aspartate 4-semialdehyde + NADPH + H+ (R01775, EC 1.1.1.3). Catalysed by homoserine dehydrogenase: BB347_10250.
L-Homoserine <=> O-Succinyl-L-homoserine. Succinyl-CoA + L-Homoserine <=> CoA + O-Succinyl-L-homoserine (R01777, EC 2.3.1.46). Catalysed by homoserine O-acetyltransferase/O-succinyltransferase: BB347_14250.
N-Succinyl-LL-2,6-diaminoheptanedioate <=> LL-2,6-Diaminoheptanedioate. N-Succinyl-LL-2,6-diaminoheptanedioate + H2O <=> Succinate + LL-2,6-Diaminoheptanedioate (R02734, EC 3.5.1.18). Catalysed by succinyl-diaminopimelate desuccinylase: BB347_00975, BB347_01500, BB347_01510.
LL-2,6-Diaminoheptanedioate <=> meso-2,6-Diaminoheptanedioate (R02735, EC 5.1.1.7). Catalysed by diaminopimelate epimerase: BB347_00980.
meso-2,6-Diaminoheptanedioate <=> L-Lysine. meso-2,6-Diaminoheptanedioate <=> L-Lysine + CO2 (R00451, EC 4.1.1.20). Catalysed by diaminopimelate decarboxylase: BB347_00985.
2-Carboxy-2,5-dihydro-5-oxofuran-2-acetate <=> 2-Oxo-2,3-dihydrofuran-5-acetate. 2-Carboxy-2,5-dihydro-5-oxofuran-2-acetate <=> 2-Oxo-2,3-dihydrofuran-5-acetate + CO2 (R03470, EC 4.1.1.44). Catalysed by 4-carboxymuconolactone decarboxylase: BB347_14780.
7-Methyl-3-oxo-6-octenoyl-CoA <=> 5-Methylhex-4-enoyl-CoA + Acetyl-CoA. 7-Methyl-3-oxo-6-octenoyl-CoA + CoA <=> 5-Methylhex-4-enoyl-CoA + Acetyl-CoA (R08091, EC 2.3.1.16). Catalysed by acetyl-CoA acyltransferase: BB347_02010, BB347_07175, BB347_11330, BB347_11630, BB347_12295.
5-Methyl-3-oxo-4-hexenoyl-CoA <=> 3-Methylcrotonyl-CoA. 5-Methyl-3-oxo-4-hexenoyl-CoA + CoA <=> 3-Methylcrotonyl-CoA + Acetyl-CoA (R08095, EC 2.3.1.16). Catalysed by acetyl-CoA acyltransferase: BB347_02010, BB347_07175, BB347_11330, BB347_11630, BB347_12295.
4-Hydroxyphenylglyoxylate <=> 4-Hydroxybenzaldehyde. 4-Hydroxyphenylglyoxylate <=> 4-Hydroxybenzaldehyde + CO2 (R02672, EC 4.1.1.7). Catalysed by benzoylformate decarboxylase: BB347_06035.
2,3,4,5-Tetrahydrodipicolinate <=> (2S,4S)-4-Hydroxy-2,3,4,5-tetrahydrodipicolinate. 2,3,4,5-Tetrahydrodipicolinate + NAD+ + H2O <=> (2S,4S)-4-Hydroxy-2,3,4,5-tetrahydrodipicolinate + NADH + H+ (R04198, EC 1.17.1.8). Catalysed by 4-hydroxy-tetrahydrodipicolinate reductase: BB347_00995.
2,3,4,5-Tetrahydrodipicolinate <=> (2S,4S)-4-Hydroxy-2,3,4,5-tetrahydrodipicolinate. 2,3,4,5-Tetrahydrodipicolinate + NADP+ + H2O <=> (2S,4S)-4-Hydroxy-2,3,4,5-tetrahydrodipicolinate + NADPH + H+ (R04199, EC 1.17.1.8). Catalysed by 4-hydroxy-tetrahydrodipicolinate reductase: BB347_00995.
2,3,4,5-Tetrahydrodipicolinate <=> N-Succinyl-2-L-amino-6-oxoheptanedioate. Succinyl-CoA + 2,3,4,5-Tetrahydrodipicolinate + H2O <=> CoA + N-Succinyl-2-L-amino-6-oxoheptanedioate (R04365, EC 2.3.1.117). Catalysed by 2,3,4,5-tetrahydropyridine-2,6-dicarboxylate N-succinyltransferase: BB347_00990.
3-Sulfocatechol <=> 2-Hydroxymuconate. 3-Sulfocatechol + Oxygen + H2O <=> 2-Hydroxymuconate + Sulfite (R07795, EC 1.13.11.2). Catalysed by catechol 2,3-dioxygenase: BB347_12120.
Chloroacetaldehyde <=> Chloroacetic acid. Chloroacetaldehyde + NAD+ + H2O <=> Chloroacetic acid + NADH + H+ (R05286, EC 1.2.1.3). Catalysed by aldehyde dehydrogenase (NAD+): BB347_02620, BB347_03295, BB347_05680, BB347_11295, BB347_14690.
trans-3-Chloro-2-propene-1-ol <=> trans-3-Chloroallyl aldehyde. trans-3-Chloro-2-propene-1-ol + NAD+ <=> trans-3-Chloroallyl aldehyde + NADH + H+ (R05233, EC 1.1.1.1). Catalysed by alcohol dehydrogenase, propanol-preferring: BB347_07195, BB347_09160, BB347_15225.
trans-3-Chloroallyl aldehyde <=> trans-3-Chloroacrylic acid. trans-3-Chloroallyl aldehyde + H2O <=> trans-3-Chloroacrylic acid + 2 H+ (R05237, EC 1.2.1.3). Catalysed by aldehyde dehydrogenase (NAD+): BB347_02620, BB347_03295, BB347_05680, BB347_11295, BB347_14690.
cis-3-Chloro-2-propene-1-ol <=> cis-3-Chloroallyl aldehyde. cis-3-Chloro-2-propene-1-ol + NAD+ <=> cis-3-Chloroallyl aldehyde + NADH + H+ (R05234, EC 1.1.1.1). Catalysed by alcohol dehydrogenase, propanol-preferring: BB347_07195, BB347_09160, BB347_15225.
cis-3-Chloroallyl aldehyde <=> cis-3-Chloroacrylic acid. cis-3-Chloroallyl aldehyde + H2O <=> cis-3-Chloroacrylic acid + 2 H+ (R05238, EC 1.2.1.3). Catalysed by aldehyde dehydrogenase (NAD+): BB347_02620, BB347_03295, BB347_05680, BB347_11295, BB347_14690.
3-Vinylcatechol <=> 2-Hydroxy-6-oxoocta-2,4,7-trienoate. 3-Vinylcatechol + Oxygen <=> 2-Hydroxy-6-oxoocta-2,4,7-trienoate (R05404, EC 1.13.11.2). Catalysed by catechol 2,3-dioxygenase: BB347_12120.
Benzoylacetyl-CoA <=> Benzoyl-CoA. Benzoylacetyl-CoA + CoA <=> Benzoyl-CoA + Acetyl-CoA (R05506, EC 2.3.1.16). Catalysed by acetyl-CoA acyltransferase: BB347_02010, BB347_07175, BB347_11330, BB347_11630, BB347_12295.
4-Chlorocatechol <=> 5-Chloro-2-hydroxymuconic semialdehyde. 4-Chlorocatechol + Oxygen <=> 5-Chloro-2-hydroxymuconic semialdehyde (R05406, EC 1.13.11.2). Catalysed by catechol 2,3-dioxygenase: BB347_12120.
Urea-1-carboxylate <=> CO2. Urea-1-carboxylate + H2O <=> 2 CO2 + 2 Ammonia (R00005, EC 3.5.1.54). Catalysed by allophanate hydrolase: BB347_18260.
Biuret <=> Urea-1-carboxylate. Biuret + H2O <=> Urea-1-carboxylate + Ammonia (R05563, EC 3.5.1.84). Catalysed by biuret amidohydrolase: BB347_18255.
1-Hydroxymethylnaphthalene <=> 1-Naphthaldehyde. 1-Hydroxymethylnaphthalene + NAD+ <=> 1-Naphthaldehyde + NADH + H+ (R06917, EC 1.1.1.1). Catalysed by alcohol dehydrogenase, propanol-preferring: BB347_07195, BB347_09160, BB347_15225.
(2-Naphthyl)methanol <=> 2-Naphthaldehyde. (2-Naphthyl)methanol + NAD+ <=> 2-Naphthaldehyde + NADH + H+ (R06927, EC 1.1.1.1). Catalysed by alcohol dehydrogenase, propanol-preferring: BB347_07195, BB347_09160, BB347_15225.
2-Phenylacetamide <=> Phenylacetic acid. 2-Phenylacetamide + H2O <=> Phenylacetic acid + Ammonia (R02540, EC 3.5.1.4). Catalysed by amidase: BB347_01555, BB347_05725, BB347_12040, BB347_13225.
Phenylacetonitrile <=> Phenylacetic acid. Phenylacetonitrile + 2 H2O <=> Phenylacetic acid + Ammonia (R07855, EC 3.5.5.1). Catalysed by nitrilase: BB347_03220.
alpha-Oxo-benzeneacetic acid <=> Benzaldehyde. alpha-Oxo-benzeneacetic acid <=> Benzaldehyde + CO2 (R01764, EC 4.1.1.7). Catalysed by benzoylformate decarboxylase: BB347_06035.
Benzonitrile <=> Benzoate. Benzonitrile + 2 H2O <=> Benzoate + Ammonia (R05591, EC 3.5.5.1). Catalysed by nitrilase: BB347_03220.
Benzamide <=> Benzoate. Benzamide + H2O <=> Benzoate + Ammonia (R05590, EC 3.5.1.4). Catalysed by amidase: BB347_01555, BB347_05725, BB347_12040, BB347_13225.
2,4-Diamino-6-nitrotoluene <=> 2,4-Diamino-6-hydroxylaminotoluene (R08034, EC 1.2.7.1). Catalysed by pyruvate ferredoxin oxidoreductase alpha subunit: BB347_01985; pyruvate ferredoxin oxidoreductase beta subunit: BB347_01980.
1D-chiro-Inositol <=> 1-Keto-D-chiro-inositol. 1D-chiro-Inositol + NAD+ <=> 1-Keto-D-chiro-inositol + NADH + H+ (R09951, EC 1.1.1.369). Catalysed by myo-inositol 2-dehydrogenase / D-chiro-inositol 1-dehydrogenase: BB347_17040.
Oxamate <=> Ammonia + Oxalate. Oxamate + H2O <=> Oxalate + Ammonia (R11617, EC 3.5.1.126). Catalysed by oxamate amidohydrolase: BB347_16345.
3,24-Dioxocholest-4-en-26-oyl-CoA <=> 3-Oxochol-4-en-24-oyl-CoA. 3,24-Dioxocholest-4-en-26-oyl-CoA + CoA <=> 3-Oxochol-4-en-24-oyl-CoA + Propanoyl-CoA (R13467, EC 2.3.1.16). Catalysed by acetyl-CoA acyltransferase: BB347_02010, BB347_07175, BB347_11330, BB347_11630, BB347_12295.
3,22-Dioxochol-4-en-24-oyl-CoA <=> 3-Oxopregnene-20-carboxyl-CoA. 3,22-Dioxochol-4-en-24-oyl-CoA + CoA <=> 3-Oxopregnene-20-carboxyl-CoA + Acetyl-CoA (R13471, EC 2.3.1.16). Catalysed by acetyl-CoA acyltransferase: BB347_02010, BB347_07175, BB347_11330, BB347_11630, BB347_12295.
3-[(3aS,4S,5R,7aS)-5-Hydroxy-7a-methyl-1-oxooctahydro-1H-inden-4-yl]-3-oxopropanoyl-CoA <=> (3aS,4S,5R,7aS)-5-Hydroxy-7a-methyl-1-oxooctahydro-1H-indene-4-carboxyl-CoA + Acetyl-CoA. 3-[(3aS,4S,5R,7aS)-5-Hydroxy-7a-methyl-1-oxooctahydro-1H-inden-4-yl]-3-oxopropanoyl-CoA + CoA <=> (3aS,4S,5R,7aS)-5-Hydroxy-7a-methyl-1-oxooctahydro-1H-indene-4-carboxyl-CoA + Acetyl-CoA (R13479, EC 2.3.1.16). Catalysed by acetyl-CoA acyltransferase: BB347_02010, BB347_07175, BB347_11330, BB347_11630, BB347_12295.
9-Carboxy-6-methyl-3,7-dioxononanoyl-CoA <=> 7-Carboxy-4-methyl-5-oxoheptanoyl-CoA. 9-Carboxy-6-methyl-3,7-dioxononanoyl-CoA + CoA <=> 7-Carboxy-4-methyl-5-oxoheptanoyl-CoA + Acetyl-CoA (R13483, EC 2.3.1.16). Catalysed by acetyl-CoA acyltransferase: BB347_02010, BB347_07175, BB347_11330, BB347_11630, BB347_12295.

## Other genes on the map
BB347_11505: carnitine dehydratase [K01796; EC 5.1.99.4]
BB347_11240: cupin [K26933; EC 4.2.99.25]

## Modules complete in this genome
F420 biosynthesis, archaea (M00378)
Assimilatory nitrate reduction, nitrate => ammonia (M00531)
CAM (Crassulacean acid metabolism), dark (M00168)
